One subsystem of The Consensus Genome-Scale Metabolic Model of Yeast (hongzhonglu/AlphaGEM), a genome-scale metabolic model of Saccharomyces cerevisiae S288C: 213 reactions and 31 genes (part 1 of 2).

reaction | equation | compartment | EC | gene rule | PMID
4PP-IP5 depyrophosphorylation to IP6 | 4-diphospho-1D-myo-inositol pentakisphosphate + H2O => H+ + myo-inositol hexakisphosphate + phosphate | cytoplasm | 2.7.4.21, 2.7.4.24, 3.6.1.52, 3.6.1.60 | VIP1 [YLR410W] or DDP1 [YOR163W] | 17412958
5-diphosphoinositol-1,2,3,4,6-pentakisphosphate diphosphohydrolase | 5-diphospho-1D-myo-inositol pentakisphosphate + H2O => H+ + myo-inositol hexakisphosphate + phosphate | cytoplasm | 3.6.1.52, 3.6.1.60 | DDP1 [YOR163W] | 10419486
5PP-IP5 pyrophosphorylation to 4,5-PP2-IP4 | 5-diphospho-1D-myo-inositol pentakisphosphate + 2 H+ + phosphate <=> 4,5-bis(diphospho)-1D-myo-inositol tetrakisphosphate + H2O | cytoplasm | 2.7.4.21, 2.7.4.24 | VIP1 [YLR410W] | 17412958
5PP-IP5 pyrophosphorylation to 5,6-PP2-IP4 | 5-diphospho-1D-myo-inositol pentakisphosphate + 2 H+ + phosphate <=> 5,6-bis(diphospho)-1D-myo-inositol tetrakisphosphate + H2O | cytoplasm | 2.7.4.21, 2.7.4.24 | VIP1 [YLR410W] | 17412958
diphosphoinositol-1,3,4,6-tetrakisphosphate diphosphohydrolase | 5,6-bis(diphospho)-1D-myo-inositol tetrakisphosphate + 3 H2O => 3 H+ + myo-inositol 1,3,4,5,6-pentakisphosphate + 3 phosphate | cytoplasm | 3.6.1.52, 3.6.1.60 | DDP1 [YOR163W] | 10419486
6PP-IP5 depyrophosphorylation to IP6 | 6-diphospho-1D-myo-inositol pentakisphosphate + H2O => H+ + myo-inositol hexakisphosphate + phosphate | cytoplasm | 2.7.4.21, 2.7.4.24, 3.6.1.52, 3.6.1.60 | VIP1 [YLR410W] or DDP1 [YOR163W] | 17412958
myo-inositol-1-phosphate synthase | D-glucose 6-phosphate => 1D-myo-inositol 1-phosphate | cytoplasm | 5.5.1.4 | INO1 [YJL153C] | -
myo-inositol 1-phosphatase | 1D-myo-inositol 1-phosphate + H2O => myo-inositol + phosphate | cytoplasm | 3.1.3.25 | INM2 [YDR287W] or INM1 [YHR046C] | 10844654
PI synthase (1-16:0, 2-16:1), ER membrane | CDP-diacylglycerol (1-16:0, 2-16:1) + myo-inositol => 2 H+ + CMP + 1-phosphatidyl-1D-myo-inositol (1-16:0, 2-16:1) | endoplasmic reticulum membrane | 2.7.8.11 | PIS1 [YPR113W] | 22345606
PI synthase (1-16:1, 2-16:1), ER membrane | CDP-diacylglycerol (1-16:1, 2-16:1) + myo-inositol => 2 H+ + CMP + 1-phosphatidyl-1D-myo-inositol (1-16:1, 2-16:1) | endoplasmic reticulum membrane | 2.7.8.11 | PIS1 [YPR113W] | 22345606
PI synthase (1-18:0, 2-16:1), ER membrane | CDP-diacylglycerol (1-18:0, 2-16:1) + myo-inositol => 2 H+ + CMP + 1-phosphatidyl-1D-myo-inositol (1-18:0, 2-16:1) | endoplasmic reticulum membrane | 2.7.8.11 | PIS1 [YPR113W] | 22345606
PI synthase (1-18:1, 2-16:1), ER membrane | CDP-diacylglycerol (1-18:1, 2-16:1) + myo-inositol => 2 H+ + CMP + 1-phosphatidyl-1D-myo-inositol (1-18:1, 2-16:1) | endoplasmic reticulum membrane | 2.7.8.11 | PIS1 [YPR113W] | 22345606
PI synthase (1-16:0, 2-18:1), ER membrane | CDP-diacylglycerol (1-16:0, 2-18:1) + myo-inositol => 2 H+ + CMP + 1-phosphatidyl-1D-myo-inositol (1-16:0, 2-18:1) | endoplasmic reticulum membrane | 2.7.8.11 | PIS1 [YPR113W] | 22345606
PI synthase (1-16:1, 2-18:1), ER membrane | CDP-diacylglycerol (1-16:1, 2-18:1) + myo-inositol => 2 H+ + CMP + 1-phosphatidyl-1D-myo-inositol (1-16:1, 2-18:1) | endoplasmic reticulum membrane | 2.7.8.11 | PIS1 [YPR113W] | 22345606
PI synthase (1-18:0, 2-18:1), ER membrane | CDP-diacylglycerol (1-18:0, 2-18:1) + myo-inositol => 2 H+ + CMP + 1-phosphatidyl-1D-myo-inositol (1-18:0, 2-18:1) | endoplasmic reticulum membrane | 2.7.8.11 | PIS1 [YPR113W] | 22345606
PI synthase (1-18:1, 2-18:1), ER membrane | CDP-diacylglycerol (1-18:1, 2-18:1) + myo-inositol => 2 H+ + CMP + 1-phosphatidyl-1D-myo-inositol (1-18:1, 2-18:1) | endoplasmic reticulum membrane | 2.7.8.11 | PIS1 [YPR113W] | 22345606
phosphatidylinositol 4-kinase (1-16:0, 2-16:1), vacuolar membrane | H+ + 1-phosphatidyl-1D-myo-inositol (1-16:0, 2-16:1) + ATP => ADP + 1-phosphatidyl-1D-myo-inositol 4-phosphate (1-16:0, 2-16:1) | vacuolar membrane | 2.7.1.67 | LSB6 [YJL100W] | 22345606
phosphatidylinositol 4-kinase (1-16:1, 2-16:1), vacuolar membrane | H+ + ATP + 1-phosphatidyl-1D-myo-inositol (1-16:1, 2-16:1) => ADP + 1-phosphatidyl-1D-myo-inositol 4-phosphate (1-16:1, 2-16:1) | vacuolar membrane | 2.7.1.67 | LSB6 [YJL100W] | 22345606
phosphatidylinositol 4-kinase (1-18:0, 2-16:1), vacuolar membrane | H+ + ATP + 1-phosphatidyl-1D-myo-inositol (1-18:0, 2-16:1) => ADP + 1-phosphatidyl-1D-myo-inositol 4-phosphate (1-18:0, 2-16:1) | vacuolar membrane | 2.7.1.67 | LSB6 [YJL100W] | 22345606
phosphatidylinositol 4-kinase (1-18:1, 2-16:1), vacuolar membrane | H+ + ATP + 1-phosphatidyl-1D-myo-inositol (1-18:1, 2-16:1) => ADP + 1-phosphatidyl-1D-myo-inositol 4-phosphate (1-18:1, 2-16:1) | vacuolar membrane | 2.7.1.67 | LSB6 [YJL100W] | 22345606
phosphatidylinositol 4-kinase (1-16:0, 2-18:1), vacuolar membrane | H+ + ATP + 1-phosphatidyl-1D-myo-inositol (1-16:0, 2-18:1) => ADP + 1-phosphatidyl-1D-myo-inositol 4-phosphate (1-16:0, 2-18:1) | vacuolar membrane | 2.7.1.67 | LSB6 [YJL100W] | 22345606
phosphatidylinositol 4-kinase (1-16:1, 2-18:1), vacuolar membrane | H+ + ATP + 1-phosphatidyl-1D-myo-inositol (1-16:1, 2-18:1) => ADP + 1-phosphatidyl-1D-myo-inositol 4-phosphate (1-16:1, 2-18:1) | vacuolar membrane | 2.7.1.67 | LSB6 [YJL100W] | 22345606
phosphatidylinositol 4-kinase (1-18:0, 2-18:1), vacuolar membrane | H+ + ATP + 1-phosphatidyl-1D-myo-inositol (1-18:0, 2-18:1) => ADP + 1-phosphatidyl-1D-myo-inositol 4-phosphate (1-18:0, 2-18:1) | vacuolar membrane | 2.7.1.67 | LSB6 [YJL100W] | 22345606
phosphatidylinositol 4-kinase (1-18:1, 2-18:1), vacuolar membrane | H+ + ATP + 1-phosphatidyl-1D-myo-inositol (1-18:1, 2-18:1) => ADP + 1-phosphatidyl-1D-myo-inositol 4-phosphate (1-18:1, 2-18:1) | vacuolar membrane | 2.7.1.67 | LSB6 [YJL100W] | 22345606
phosphatidylinositol 4-kinase (1-16:0, 2-16:1), nucleus | ATP + H+ + 1-phosphatidyl-1D-myo-inositol (1-16:0, 2-16:1) => ADP + 1-phosphatidyl-1D-myo-inositol 4-phosphate (1-16:0, 2-16:1) | nucleus | 2.7.1.67 | PIK1 [YNL267W] | 22345606
PI 4-P 5-kinase (1-16:0, 2-16:1), nucleus | ATP + H+ + 1-phosphatidyl-1D-myo-inositol 4-phosphate (1-16:0, 2-16:1) => ADP + 1-phosphatidyl-1D-myo-inositol 4,5-bisphosphate (1-16:0, 2-16:1) | nucleus | 2.7.1.68 | MSS4 [YDR208W] | 22345606
PI 4,5-P2 phospholipase C (1-16:0, 2-16:1), nucleus | H2O + 1-phosphatidyl-1D-myo-inositol 4,5-bisphosphate (1-16:0, 2-16:1) => 1D-myo-inositol 1,4,5-trisphosphate + 6 H+ + diglyceride (1-16:0, 2-16:1) | nucleus | 3.1.4.11 | PLC1 [YPL268W] | 17382260
inositol-1,4,5-triphosphate 6-kinase, nucleus | 1D-myo-inositol 1,4,5-trisphosphate + ATP => 1D-myo-inositol 1,4,5,6-tetrakisphosphate + ADP + H+ | nucleus | 2.7.1.151 | ARG82 [YDR173C] | 11956213
inositol-1,4,5,6- tetrakisphosphate 3-kinase, nucleus | 1D-myo-inositol 1,4,5,6-tetrakisphosphate + ATP => ADP + H+ + myo-inositol 1,3,4,5,6-pentakisphosphate | nucleus | 2.7.1.151 | ARG82 [YDR173C] | 11956213
inositol-1,3,4,5,6-pentakisphosphate 2-kinase | ATP + myo-inositol 1,3,4,5,6-pentakisphosphate => ADP + H+ + myo-inositol hexakisphosphate | nucleus | 2.7.1.158 | IPK1 [YDR315C] | 10960485
inositol-1,4,5-trisphosphate 3-kinase, nucleus | 1D-myo-inositol 1,4,5-trisphosphate + ATP => 1D-myo-inositol 1,3,4,5-tetrakisphosphate + ADP + H+ | nucleus | 2.7.1.151 | ARG82 [YDR173C] | 11956213
inositol-1,3,4,5-triphosphate 6-kinase, nucleus | 1D-myo-inositol 1,3,4,5-tetrakisphosphate + ATP => ADP + H+ + myo-inositol 1,3,4,5,6-pentakisphosphate | nucleus | 2.7.1.151 | ARG82 [YDR173C] | 11956213
phosphatidylinositol 4-kinase (1-16:1, 2-16:1), nucleus | ATP + H+ + 1-phosphatidyl-1D-myo-inositol (1-16:1, 2-16:1) => ADP + 1-phosphatidyl-1D-myo-inositol 4-phosphate (1-16:1, 2-16:1) | nucleus | 2.7.1.67 | PIK1 [YNL267W] | 22345606
PI 4-P 5-kinase (1-16:1, 2-16:1), nucleus | ATP + H+ + 1-phosphatidyl-1D-myo-inositol 4-phosphate (1-16:1, 2-16:1) => ADP + 1-phosphatidyl-1D-myo-inositol 4,5-bisphosphate (1-16:1, 2-16:1) | nucleus | 2.7.1.68 | MSS4 [YDR208W] | 22345606
PI 4,5-P2 phospholipase C (1-16:1, 2-16:1), nucleus | H2O + 1-phosphatidyl-1D-myo-inositol 4,5-bisphosphate (1-16:1, 2-16:1) => 1D-myo-inositol 1,4,5-trisphosphate + 6 H+ + diglyceride (1-16:1, 2-16:1) | nucleus | 3.1.4.11 | PLC1 [YPL268W] | 17382260
phosphatidylinositol 4-kinase (1-18:0, 2-16:1), nucleus | ATP + H+ + 1-phosphatidyl-1D-myo-inositol (1-18:0, 2-16:1) => ADP + 1-phosphatidyl-1D-myo-inositol 4-phosphate (1-18:0, 2-16:1) | nucleus | 2.7.1.67 | PIK1 [YNL267W] | 22345606
PI 4-P 5-kinase (1-18:0, 2-16:1), nucleus | ATP + H+ + 1-phosphatidyl-1D-myo-inositol 4-phosphate (1-18:0, 2-16:1) => ADP + 1-phosphatidyl-1D-myo-inositol 4,5-bisphosphate (1-18:0, 2-16:1) | nucleus | 2.7.1.68 | MSS4 [YDR208W] | 22345606
PI 4,5-P2 phospholipase C (1-18:0, 2-16:1), nucleus | H2O + 1-phosphatidyl-1D-myo-inositol 4,5-bisphosphate (1-18:0, 2-16:1) => 1D-myo-inositol 1,4,5-trisphosphate + 6 H+ + diglyceride (1-18:0, 2-16:1) | nucleus | 3.1.4.11 | PLC1 [YPL268W] | 17382260
phosphatidylinositol 4-kinase (1-18:1, 2-16:1), nucleus | ATP + H+ + 1-phosphatidyl-1D-myo-inositol (1-18:1, 2-16:1) => ADP + 1-phosphatidyl-1D-myo-inositol 4-phosphate (1-18:1, 2-16:1) | nucleus | 2.7.1.67 | PIK1 [YNL267W] | 22345606
PI 4-P 5-kinase (1-18:1, 2-16:1), nucleus | ATP + H+ + 1-phosphatidyl-1D-myo-inositol 4-phosphate (1-18:1, 2-16:1) => ADP + 1-phosphatidyl-1D-myo-inositol 4,5-bisphosphate (1-18:1, 2-16:1) | nucleus | 2.7.1.68 | MSS4 [YDR208W] | 22345606
PI 4,5-P2 phospholipase C (1-18:1, 2-16:1), nucleus | H2O + 1-phosphatidyl-1D-myo-inositol 4,5-bisphosphate (1-18:1, 2-16:1) => 1D-myo-inositol 1,4,5-trisphosphate + 6 H+ + diglyceride (1-18:1, 2-16:1) | nucleus | 3.1.4.11 | PLC1 [YPL268W] | 17382260
phosphatidylinositol 4-kinase (1-16:0, 2-18:1), nucleus | ATP + H+ + 1-phosphatidyl-1D-myo-inositol (1-16:0, 2-18:1) => ADP + 1-phosphatidyl-1D-myo-inositol 4-phosphate (1-16:0, 2-18:1) | nucleus | 2.7.1.67 | PIK1 [YNL267W] | 22345606
PI 4-P 5-kinase (1-16:0, 2-18:1), nucleus | ATP + H+ + 1-phosphatidyl-1D-myo-inositol 4-phosphate (1-16:0, 2-18:1) => ADP + 1-phosphatidyl-1D-myo-inositol 4,5-bisphosphate (1-16:0, 2-18:1) | nucleus | 2.7.1.68 | MSS4 [YDR208W] | 22345606
PI 4,5-P2 phospholipase C (1-16:0, 2-18:1), nucleus | H2O + 1-phosphatidyl-1D-myo-inositol 4,5-bisphosphate (1-16:0, 2-18:1) => 1D-myo-inositol 1,4,5-trisphosphate + 6 H+ + diglyceride (1-16:0, 2-18:1) | nucleus | 3.1.4.11 | PLC1 [YPL268W] | 17382260
phosphatidylinositol 4-kinase (1-16:1, 2-18:1), nucleus | ATP + H+ + 1-phosphatidyl-1D-myo-inositol (1-16:1, 2-18:1) => ADP + 1-phosphatidyl-1D-myo-inositol 4-phosphate (1-16:1, 2-18:1) | nucleus | 2.7.1.67 | PIK1 [YNL267W] | 22345606
PI 4-P 5-kinase (1-16:1, 2-18:1), nucleus | ATP + H+ + 1-phosphatidyl-1D-myo-inositol 4-phosphate (1-16:1, 2-18:1) => ADP + 1-phosphatidyl-1D-myo-inositol 4,5-bisphosphate (1-16:1, 2-18:1) | nucleus | 2.7.1.68 | MSS4 [YDR208W] | 22345606
PI 4,5-P2 phospholipase C (1-16:1, 2-18:1), nucleus | H2O + 1-phosphatidyl-1D-myo-inositol 4,5-bisphosphate (1-16:1, 2-18:1) => 1D-myo-inositol 1,4,5-trisphosphate + 6 H+ + diglyceride (1-16:1, 2-18:1) | nucleus | 3.1.4.11 | PLC1 [YPL268W] | 17382260
phosphatidylinositol 4-kinase (1-18:0, 2-18:1), nucleus | ATP + H+ + 1-phosphatidyl-1D-myo-inositol (1-18:0, 2-18:1) => ADP + 1-phosphatidyl-1D-myo-inositol 4-phosphate (1-18:0, 2-18:1) | nucleus | 2.7.1.67 | PIK1 [YNL267W] | 22345606
PI 4-P 5-kinase (1-18:0, 2-18:1), nucleus | ATP + H+ + 1-phosphatidyl-1D-myo-inositol 4-phosphate (1-18:0, 2-18:1) => ADP + 1-phosphatidyl-1D-myo-inositol 4,5-bisphosphate (1-18:0, 2-18:1) | nucleus | 2.7.1.68 | MSS4 [YDR208W] | 22345606
PI 4,5-P2 phospholipase C (1-18:0, 2-18:1), nucleus | H2O + 1-phosphatidyl-1D-myo-inositol 4,5-bisphosphate (1-18:0, 2-18:1) => 1D-myo-inositol 1,4,5-trisphosphate + 6 H+ + diglyceride (1-18:0, 2-18:1) | nucleus | 3.1.4.11 | PLC1 [YPL268W] | 17382260
phosphatidylinositol 4-kinase (1-18:1, 2-18:1), nucleus | ATP + H+ + 1-phosphatidyl-1D-myo-inositol (1-18:1, 2-18:1) => ADP + 1-phosphatidyl-1D-myo-inositol 4-phosphate (1-18:1, 2-18:1) | nucleus | 2.7.1.67 | PIK1 [YNL267W] | 22345606
PI 4-P 5-kinase (1-18:1, 2-18:1), nucleus | ATP + H+ + 1-phosphatidyl-1D-myo-inositol 4-phosphate (1-18:1, 2-18:1) => ADP + 1-phosphatidyl-1D-myo-inositol 4,5-bisphosphate (1-18:1, 2-18:1) | nucleus | 2.7.1.68 | MSS4 [YDR208W] | 22345606
PI 4,5-P2 phospholipase C (1-18:1, 2-18:1), nucleus | H2O + 1-phosphatidyl-1D-myo-inositol 4,5-bisphosphate (1-18:1, 2-18:1) => 1D-myo-inositol 1,4,5-trisphosphate + 6 H+ + diglyceride (1-18:1, 2-18:1) | nucleus | 3.1.4.11 | PLC1 [YPL268W] | 17382260
phosphatidylinositol 3-kinase (1-16:0, 2-16:1), vacuolar membrane | H+ + 1-phosphatidyl-1D-myo-inositol (1-16:0, 2-16:1) + ATP => ADP + 1-phosphatidyl-1D-myo-inositol 3-phosphate (1-16:0, 2-16:1) | vacuolar membrane | 2.7.1.137, 2.7.11.1 | (VPS15 [YBR097W] and VPS34 [YLR240W]) or (VPS15 [YBR097W] and VPS34 [YLR240W] and VPS30 [YPL120W] and VPS38 [YLR360W]) or (VPS15 [YBR097W] and VPS34 [YLR240W] and ATG14 [YBR128C] and VPS30 [YPL120W] and ATG38 [YLR211C]) | 22345606
PI 3-P 5-kinase (1-16:0, 2-16:1), vacuolar membrane | H+ + ATP + 1-phosphatidyl-1D-myo-inositol 3-phosphate (1-16:0, 2-16:1) => ADP + 1-phosphatidyl-1D-myo-inositol 3,5-bisphosphate (1-16:0, 2-16:1) | vacuolar membrane | 2.7.1.150 | FAB1 [YFR019W] | 22345606
PI 3,5-P2 phosphatase (1-16:0, 2-16:1), vacuolar membrane | H2O + 1-phosphatidyl-1D-myo-inositol 3,5-bisphosphate (1-16:0, 2-16:1) => phosphate + 2 H+ + 1-phosphatidyl-1D-myo-inositol 3-phosphate (1-16:0, 2-16:1) | vacuolar membrane | 3.1.3.- | FAB1 [YFR019W] and FIG4 [YNL325C] and ATG18 [YFR021W] and VAC7 [YNL054W] and VAC14 [YLR386W] | 22345606
phosphatidylinositol 3-kinase (1-16:1, 2-16:1), vacuolar membrane | H+ + ATP + 1-phosphatidyl-1D-myo-inositol (1-16:1, 2-16:1) => ADP + 1-phosphatidyl-1D-myo-inositol 3-phosphate (1-16:1, 2-16:1) | vacuolar membrane | 2.7.1.137, 2.7.11.1 | (VPS15 [YBR097W] and VPS34 [YLR240W]) or (VPS15 [YBR097W] and VPS34 [YLR240W] and VPS30 [YPL120W] and VPS38 [YLR360W]) or (VPS15 [YBR097W] and VPS34 [YLR240W] and ATG14 [YBR128C] and VPS30 [YPL120W] and ATG38 [YLR211C]) | 22345606
PI 3-P 5-kinase (1-16:1, 2-16:1), vacuolar membrane | H+ + ATP + 1-phosphatidyl-1D-myo-inositol 3-phosphate (1-16:1, 2-16:1) => ADP + 1-phosphatidyl-1D-myo-inositol 3,5-bisphosphate (1-16:1, 2-16:1) | vacuolar membrane | 2.7.1.150 | FAB1 [YFR019W] | 22345606
PI 3,5-P2 phosphatase (1-16:1, 2-16:1), vacuolar membrane | H2O + 1-phosphatidyl-1D-myo-inositol 3,5-bisphosphate (1-16:1, 2-16:1) => phosphate + 2 H+ + 1-phosphatidyl-1D-myo-inositol 3-phosphate (1-16:1, 2-16:1) | vacuolar membrane | 3.1.3.- | FAB1 [YFR019W] and FIG4 [YNL325C] and ATG18 [YFR021W] and VAC7 [YNL054W] and VAC14 [YLR386W] | 22345606
phosphatidylinositol 3-kinase (1-18:0, 2-16:1), vacuolar membrane | H+ + ATP + 1-phosphatidyl-1D-myo-inositol (1-18:0, 2-16:1) => ADP + 1-phosphatidyl-1D-myo-inositol 3-phosphate (1-18:0, 2-16:1) | vacuolar membrane | 2.7.1.137, 2.7.11.1 | (VPS15 [YBR097W] and VPS34 [YLR240W]) or (VPS15 [YBR097W] and VPS34 [YLR240W] and VPS30 [YPL120W] and VPS38 [YLR360W]) or (VPS15 [YBR097W] and VPS34 [YLR240W] and ATG14 [YBR128C] and VPS30 [YPL120W] and ATG38 [YLR211C]) | 22345606
PI 3-P 5-kinase (1-18:0, 2-16:1), vacuolar membrane | H+ + ATP + 1-phosphatidyl-1D-myo-inositol 3-phosphate (1-18:0, 2-16:1) => ADP + 1-phosphatidyl-1D-myo-inositol 3,5-bisphosphate (1-18:0, 2-16:1) | vacuolar membrane | 2.7.1.150 | FAB1 [YFR019W] | 22345606
PI 3,5-P2 phosphatase (1-18:0, 2-16:1), vacuolar membrane | H2O + 1-phosphatidyl-1D-myo-inositol 3,5-bisphosphate (1-18:0, 2-16:1) => phosphate + 2 H+ + 1-phosphatidyl-1D-myo-inositol 3-phosphate (1-18:0, 2-16:1) | vacuolar membrane | 3.1.3.- | FAB1 [YFR019W] and FIG4 [YNL325C] and ATG18 [YFR021W] and VAC7 [YNL054W] and VAC14 [YLR386W] | 22345606
phosphatidylinositol 3-kinase (1-18:1, 2-16:1), vacuolar membrane | H+ + ATP + 1-phosphatidyl-1D-myo-inositol (1-18:1, 2-16:1) => ADP + 1-phosphatidyl-1D-myo-inositol 3-phosphate (1-18:1, 2-16:1) | vacuolar membrane | 2.7.1.137, 2.7.11.1 | (VPS15 [YBR097W] and VPS34 [YLR240W]) or (VPS15 [YBR097W] and VPS34 [YLR240W] and VPS30 [YPL120W] and VPS38 [YLR360W]) or (VPS15 [YBR097W] and VPS34 [YLR240W] and ATG14 [YBR128C] and VPS30 [YPL120W] and ATG38 [YLR211C]) | 22345606
PI 3-P 5-kinase (1-18:1, 2-16:1), vacuolar membrane | H+ + ATP + 1-phosphatidyl-1D-myo-inositol 3-phosphate (1-18:1, 2-16:1) => ADP + 1-phosphatidyl-1D-myo-inositol 3,5-bisphosphate (1-18:1, 2-16:1) | vacuolar membrane | 2.7.1.150 | FAB1 [YFR019W] | 22345606
PI 3,5-P2 phosphatase (1-18:1, 2-16:1), vacuolar membrane | H2O + 1-phosphatidyl-1D-myo-inositol 3,5-bisphosphate (1-18:1, 2-16:1) => phosphate + 2 H+ + 1-phosphatidyl-1D-myo-inositol 3-phosphate (1-18:1, 2-16:1) | vacuolar membrane | 3.1.3.- | FAB1 [YFR019W] and FIG4 [YNL325C] and ATG18 [YFR021W] and VAC7 [YNL054W] and VAC14 [YLR386W] | 22345606
phosphatidylinositol 3-kinase (1-16:0, 2-18:1), vacuolar membrane | H+ + ATP + 1-phosphatidyl-1D-myo-inositol (1-16:0, 2-18:1) => ADP + 1-phosphatidyl-1D-myo-inositol 3-phosphate (1-16:0, 2-18:1) | vacuolar membrane | 2.7.1.137, 2.7.11.1 | (VPS15 [YBR097W] and VPS34 [YLR240W]) or (VPS15 [YBR097W] and VPS34 [YLR240W] and VPS30 [YPL120W] and VPS38 [YLR360W]) or (VPS15 [YBR097W] and VPS34 [YLR240W] and ATG14 [YBR128C] and VPS30 [YPL120W] and ATG38 [YLR211C]) | 22345606
PI 3-P 5-kinase (1-16:0, 2-18:1), vacuolar membrane | H+ + ATP + 1-phosphatidyl-1D-myo-inositol 3-phosphate (1-16:0, 2-18:1) => ADP + 1-phosphatidyl-1D-myo-inositol 3,5-bisphosphate (1-16:0, 2-18:1) | vacuolar membrane | 2.7.1.150 | FAB1 [YFR019W] | 22345606
PI 3,5-P2 phosphatase (1-16:0, 2-18:1), vacuolar membrane | H2O + 1-phosphatidyl-1D-myo-inositol 3,5-bisphosphate (1-16:0, 2-18:1) => phosphate + 2 H+ + 1-phosphatidyl-1D-myo-inositol 3-phosphate (1-16:0, 2-18:1) | vacuolar membrane | 3.1.3.- | FAB1 [YFR019W] and FIG4 [YNL325C] and ATG18 [YFR021W] and VAC7 [YNL054W] and VAC14 [YLR386W] | 22345606
phosphatidylinositol 3-kinase (1-16:1, 2-18:1), vacuolar membrane | H+ + ATP + 1-phosphatidyl-1D-myo-inositol (1-16:1, 2-18:1) => ADP + 1-phosphatidyl-1D-myo-inositol 3-phosphate (1-16:1, 2-18:1) | vacuolar membrane | 2.7.1.137, 2.7.11.1 | (VPS15 [YBR097W] and VPS34 [YLR240W]) or (VPS15 [YBR097W] and VPS34 [YLR240W] and VPS30 [YPL120W] and VPS38 [YLR360W]) or (VPS15 [YBR097W] and VPS34 [YLR240W] and ATG14 [YBR128C] and VPS30 [YPL120W] and ATG38 [YLR211C]) | 22345606
PI 3-P 5-kinase (1-16:1, 2-18:1), vacuolar membrane | H+ + ATP + 1-phosphatidyl-1D-myo-inositol 3-phosphate (1-16:1, 2-18:1) => ADP + 1-phosphatidyl-1D-myo-inositol 3,5-bisphosphate (1-16:1, 2-18:1) | vacuolar membrane | 2.7.1.150 | FAB1 [YFR019W] | 22345606
PI 3,5-P2 phosphatase (1-16:1, 2-18:1), vacuolar membrane | H2O + 1-phosphatidyl-1D-myo-inositol 3,5-bisphosphate (1-16:1, 2-18:1) => phosphate + 2 H+ + 1-phosphatidyl-1D-myo-inositol 3-phosphate (1-16:1, 2-18:1) | vacuolar membrane | 3.1.3.- | FAB1 [YFR019W] and FIG4 [YNL325C] and ATG18 [YFR021W] and VAC7 [YNL054W] and VAC14 [YLR386W] | 22345606
phosphatidylinositol 3-kinase (1-18:0, 2-18:1), vacuolar membrane | H+ + ATP + 1-phosphatidyl-1D-myo-inositol (1-18:0, 2-18:1) => ADP + 1-phosphatidyl-1D-myo-inositol 3-phosphate (1-18:0, 2-18:1) | vacuolar membrane | 2.7.1.137, 2.7.11.1 | (VPS15 [YBR097W] and VPS34 [YLR240W]) or (VPS15 [YBR097W] and VPS34 [YLR240W] and VPS30 [YPL120W] and VPS38 [YLR360W]) or (VPS15 [YBR097W] and VPS34 [YLR240W] and ATG14 [YBR128C] and VPS30 [YPL120W] and ATG38 [YLR211C]) | 22345606
PI 3-P 5-kinase (1-18:0, 2-18:1), vacuolar membrane | H+ + ATP + 1-phosphatidyl-1D-myo-inositol 3-phosphate (1-18:0, 2-18:1) => ADP + 1-phosphatidyl-1D-myo-inositol 3,5-bisphosphate (1-18:0, 2-18:1) | vacuolar membrane | 2.7.1.150 | FAB1 [YFR019W] | 22345606
PI 3,5-P2 phosphatase (1-18:0, 2-18:1), vacuolar membrane | H2O + 1-phosphatidyl-1D-myo-inositol 3,5-bisphosphate (1-18:0, 2-18:1) => phosphate + 2 H+ + 1-phosphatidyl-1D-myo-inositol 3-phosphate (1-18:0, 2-18:1) | vacuolar membrane | 3.1.3.- | FAB1 [YFR019W] and FIG4 [YNL325C] and ATG18 [YFR021W] and VAC7 [YNL054W] and VAC14 [YLR386W] | 22345606
phosphatidylinositol 3-kinase (1-18:1, 2-18:1), vacuolar membrane | H+ + ATP + 1-phosphatidyl-1D-myo-inositol (1-18:1, 2-18:1) => ADP + 1-phosphatidyl-1D-myo-inositol 3-phosphate (1-18:1, 2-18:1) | vacuolar membrane | 2.7.1.137, 2.7.11.1 | (VPS15 [YBR097W] and VPS34 [YLR240W]) or (VPS15 [YBR097W] and VPS34 [YLR240W] and VPS30 [YPL120W] and VPS38 [YLR360W]) or (VPS15 [YBR097W] and VPS34 [YLR240W] and ATG14 [YBR128C] and VPS30 [YPL120W] and ATG38 [YLR211C]) | 22345606
PI 3-P 5-kinase (1-18:1, 2-18:1), vacuolar membrane | H+ + ATP + 1-phosphatidyl-1D-myo-inositol 3-phosphate (1-18:1, 2-18:1) => ADP + 1-phosphatidyl-1D-myo-inositol 3,5-bisphosphate (1-18:1, 2-18:1) | vacuolar membrane | 2.7.1.150 | FAB1 [YFR019W] | 22345606
PI 3,5-P2 phosphatase (1-18:1, 2-18:1), vacuolar membrane | H2O + 1-phosphatidyl-1D-myo-inositol 3,5-bisphosphate (1-18:1, 2-18:1) => phosphate + 2 H+ + 1-phosphatidyl-1D-myo-inositol 3-phosphate (1-18:1, 2-18:1) | vacuolar membrane | 3.1.3.- | FAB1 [YFR019W] and FIG4 [YNL325C] and ATG18 [YFR021W] and VAC7 [YNL054W] and VAC14 [YLR386W] | 22345606
PI 4,5-P2 phospholipase C (1-16:0, 2-16:1), cytoplasm | H2O + 1-phosphatidyl-1D-myo-inositol 4,5-bisphosphate (1-16:0, 2-16:1) => 6 H+ + diglyceride (1-16:0, 2-16:1) + 1D-myo-inositol 1,4,5-trisphosphate | cytoplasm | 3.1.4.11 | PLC1 [YPL268W] | 17382260
PI 4,5-P2 phospholipase C (1-16:1, 2-16:1), cytoplasm | H2O + 1-phosphatidyl-1D-myo-inositol 4,5-bisphosphate (1-16:1, 2-16:1) => 6 H+ + 1D-myo-inositol 1,4,5-trisphosphate + diglyceride (1-16:1, 2-16:1) | cytoplasm | 3.1.4.11 | PLC1 [YPL268W] | 17382260
PI 4,5-P2 phospholipase C (1-18:0, 2-16:1), cytoplasm | H2O + 1-phosphatidyl-1D-myo-inositol 4,5-bisphosphate (1-18:0, 2-16:1) => 6 H+ + 1D-myo-inositol 1,4,5-trisphosphate + diglyceride (1-18:0, 2-16:1) | cytoplasm | 3.1.4.11 | PLC1 [YPL268W] | 17382260
PI 4,5-P2 phospholipase C (1-18:1, 2-16:1), cytoplasm | H2O + 1-phosphatidyl-1D-myo-inositol 4,5-bisphosphate (1-18:1, 2-16:1) => 6 H+ + 1D-myo-inositol 1,4,5-trisphosphate + diglyceride (1-18:1, 2-16:1) | cytoplasm | 3.1.4.11 | PLC1 [YPL268W] | 17382260
PI 4,5-P2 phospholipase C (1-16:0, 2-18:1), cytoplasm | H2O + 1-phosphatidyl-1D-myo-inositol 4,5-bisphosphate (1-16:0, 2-18:1) => 6 H+ + 1D-myo-inositol 1,4,5-trisphosphate + diglyceride (1-16:0, 2-18:1) | cytoplasm | 3.1.4.11 | PLC1 [YPL268W] | 17382260
PI 4,5-P2 phospholipase C (1-16:1, 2-18:1), cytoplasm | H2O + 1-phosphatidyl-1D-myo-inositol 4,5-bisphosphate (1-16:1, 2-18:1) => 6 H+ + 1D-myo-inositol 1,4,5-trisphosphate + diglyceride (1-16:1, 2-18:1) | cytoplasm | 3.1.4.11 | PLC1 [YPL268W] | 17382260
PI 4,5-P2 phospholipase C (1-18:0, 2-18:1), cytoplasm | H2O + 1-phosphatidyl-1D-myo-inositol 4,5-bisphosphate (1-18:0, 2-18:1) => 6 H+ + 1D-myo-inositol 1,4,5-trisphosphate + diglyceride (1-18:0, 2-18:1) | cytoplasm | 3.1.4.11 | PLC1 [YPL268W] | 17382260
PI 4,5-P2 phospholipase C (1-18:1, 2-18:1), cytoplasm | H2O + 1-phosphatidyl-1D-myo-inositol 4,5-bisphosphate (1-18:1, 2-18:1) => 6 H+ + 1D-myo-inositol 1,4,5-trisphosphate + diglyceride (1-18:1, 2-18:1) | cytoplasm | 3.1.4.11 | PLC1 [YPL268W] | 17382260
PI 3-P phosphatase (1-16:0, 2-16:1), ER membrane | H2O + 1-phosphatidyl-1D-myo-inositol 3-phosphate (1-16:0, 2-16:1) => 2 H+ + phosphate + 1-phosphatidyl-1D-myo-inositol (1-16:0, 2-16:1) | endoplasmic reticulum membrane | 3.1.3.- | SAC1 [YKL212W] | 22345606
PI 3-P phosphatase (1-16:1, 2-16:1), ER membrane | H2O + 1-phosphatidyl-1D-myo-inositol 3-phosphate (1-16:1, 2-16:1) => 2 H+ + phosphate + 1-phosphatidyl-1D-myo-inositol (1-16:1, 2-16:1) | endoplasmic reticulum membrane | 3.1.3.- | SAC1 [YKL212W] | 22345606
PI 3-P phosphatase (1-18:0, 2-16:1), ER membrane | H2O + 1-phosphatidyl-1D-myo-inositol 3-phosphate (1-18:0, 2-16:1) => 2 H+ + phosphate + 1-phosphatidyl-1D-myo-inositol (1-18:0, 2-16:1) | endoplasmic reticulum membrane | 3.1.3.- | SAC1 [YKL212W] | 22345606
PI 3-P phosphatase (1-18:1, 2-16:1), ER membrane | H2O + 1-phosphatidyl-1D-myo-inositol 3-phosphate (1-18:1, 2-16:1) => 2 H+ + phosphate + 1-phosphatidyl-1D-myo-inositol (1-18:1, 2-16:1) | endoplasmic reticulum membrane | 3.1.3.- | SAC1 [YKL212W] | 22345606
PI 3-P phosphatase (1-16:0, 2-18:1), ER membrane | H2O + 1-phosphatidyl-1D-myo-inositol 3-phosphate (1-16:0, 2-18:1) => 2 H+ + phosphate + 1-phosphatidyl-1D-myo-inositol (1-16:0, 2-18:1) | endoplasmic reticulum membrane | 3.1.3.- | SAC1 [YKL212W] | 22345606
PI 3-P phosphatase (1-16:1, 2-18:1), ER membrane | H2O + 1-phosphatidyl-1D-myo-inositol 3-phosphate (1-16:1, 2-18:1) => 2 H+ + phosphate + 1-phosphatidyl-1D-myo-inositol (1-16:1, 2-18:1) | endoplasmic reticulum membrane | 3.1.3.- | SAC1 [YKL212W] | 22345606
PI 3-P phosphatase (1-18:0, 2-18:1), ER membrane | H2O + 1-phosphatidyl-1D-myo-inositol 3-phosphate (1-18:0, 2-18:1) => 2 H+ + phosphate + 1-phosphatidyl-1D-myo-inositol (1-18:0, 2-18:1) | endoplasmic reticulum membrane | 3.1.3.- | SAC1 [YKL212W] | 22345606
PI 3-P phosphatase (1-18:1, 2-18:1), ER membrane | H2O + 1-phosphatidyl-1D-myo-inositol 3-phosphate (1-18:1, 2-18:1) => 2 H+ + phosphate + 1-phosphatidyl-1D-myo-inositol (1-18:1, 2-18:1) | endoplasmic reticulum membrane | 3.1.3.- | SAC1 [YKL212W] | 22345606
PI 3-P phosphatase (1-16:0, 2-16:1), Golgi membrane | H2O + 1-phosphatidyl-1D-myo-inositol 3-phosphate (1-16:0, 2-16:1) => phosphate + 2 H+ + 1-phosphatidyl-1D-myo-inositol (1-16:0, 2-16:1) | Golgi membrane | 3.1.3.- | SAC1 [YKL212W] | 22345606
phosphatidylinositol 4-kinase (1-16:0, 2-16:1), Golgi membrane | H+ + 1-phosphatidyl-1D-myo-inositol (1-16:0, 2-16:1) + ATP => ADP + 1-phosphatidyl-1D-myo-inositol 4-phosphate (1-16:0, 2-16:1) | Golgi membrane | 2.7.1.67 | FRQ1 [YDR373W] and PIK1 [YNL267W] | 22345606
PI 4-P phosphatase (1-16:0, 2-16:1), Golgi membrane | H2O + 1-phosphatidyl-1D-myo-inositol 4-phosphate (1-16:0, 2-16:1) => phosphate + 2 H+ + 1-phosphatidyl-1D-myo-inositol (1-16:0, 2-16:1) | Golgi membrane | 3.1.3.- | SAC1 [YKL212W] | 22345606
PI 3-P phosphatase (1-16:1, 2-16:1), Golgi membrane | H2O + 1-phosphatidyl-1D-myo-inositol 3-phosphate (1-16:1, 2-16:1) => phosphate + 2 H+ + 1-phosphatidyl-1D-myo-inositol (1-16:1, 2-16:1) | Golgi membrane | 3.1.3.- | SAC1 [YKL212W] | 22345606
phosphatidylinositol 4-kinase (1-16:1, 2-16:1), Golgi membrane | H+ + ATP + 1-phosphatidyl-1D-myo-inositol (1-16:1, 2-16:1) => ADP + 1-phosphatidyl-1D-myo-inositol 4-phosphate (1-16:1, 2-16:1) | Golgi membrane | 2.7.1.67 | FRQ1 [YDR373W] and PIK1 [YNL267W] | 22345606
PI 4-P phosphatase (1-16:1, 2-16:1), Golgi membrane | H2O + 1-phosphatidyl-1D-myo-inositol 4-phosphate (1-16:1, 2-16:1) => phosphate + 2 H+ + 1-phosphatidyl-1D-myo-inositol (1-16:1, 2-16:1) | Golgi membrane | 3.1.3.- | SAC1 [YKL212W] | 22345606
PI 3-P phosphatase (1-18:0, 2-16:1), Golgi membrane | H2O + 1-phosphatidyl-1D-myo-inositol 3-phosphate (1-18:0, 2-16:1) => phosphate + 2 H+ + 1-phosphatidyl-1D-myo-inositol (1-18:0, 2-16:1) | Golgi membrane | 3.1.3.- | SAC1 [YKL212W] | 22345606
phosphatidylinositol 4-kinase (1-18:0, 2-16:1), Golgi membrane | H+ + ATP + 1-phosphatidyl-1D-myo-inositol (1-18:0, 2-16:1) => ADP + 1-phosphatidyl-1D-myo-inositol 4-phosphate (1-18:0, 2-16:1) | Golgi membrane | 2.7.1.67 | FRQ1 [YDR373W] and PIK1 [YNL267W] | 22345606
PI 4-P phosphatase (1-18:0, 2-16:1), Golgi membrane | H2O + 1-phosphatidyl-1D-myo-inositol 4-phosphate (1-18:0, 2-16:1) => phosphate + 2 H+ + 1-phosphatidyl-1D-myo-inositol (1-18:0, 2-16:1) | Golgi membrane | 3.1.3.- | SAC1 [YKL212W] | 22345606
PI 3-P phosphatase (1-18:1, 2-16:1), Golgi membrane | H2O + 1-phosphatidyl-1D-myo-inositol 3-phosphate (1-18:1, 2-16:1) => phosphate + 2 H+ + 1-phosphatidyl-1D-myo-inositol (1-18:1, 2-16:1) | Golgi membrane | 3.1.3.- | SAC1 [YKL212W] | 22345606
phosphatidylinositol 4-kinase (1-18:1, 2-16:1), Golgi membrane | H+ + ATP + 1-phosphatidyl-1D-myo-inositol (1-18:1, 2-16:1) => ADP + 1-phosphatidyl-1D-myo-inositol 4-phosphate (1-18:1, 2-16:1) | Golgi membrane | 2.7.1.67 | FRQ1 [YDR373W] and PIK1 [YNL267W] | 22345606
PI 4-P phosphatase (1-18:1, 2-16:1), Golgi membrane | H2O + 1-phosphatidyl-1D-myo-inositol 4-phosphate (1-18:1, 2-16:1) => phosphate + 2 H+ + 1-phosphatidyl-1D-myo-inositol (1-18:1, 2-16:1) | Golgi membrane | 3.1.3.- | SAC1 [YKL212W] | 22345606
PI 3-P phosphatase (1-16:0, 2-18:1), Golgi membrane | H2O + 1-phosphatidyl-1D-myo-inositol 3-phosphate (1-16:0, 2-18:1) => phosphate + 2 H+ + 1-phosphatidyl-1D-myo-inositol (1-16:0, 2-18:1) | Golgi membrane | 3.1.3.- | SAC1 [YKL212W] | 22345606
phosphatidylinositol 4-kinase (1-16:0, 2-18:1), Golgi membrane | H+ + ATP + 1-phosphatidyl-1D-myo-inositol (1-16:0, 2-18:1) => ADP + 1-phosphatidyl-1D-myo-inositol 4-phosphate (1-16:0, 2-18:1) | Golgi membrane | 2.7.1.67 | FRQ1 [YDR373W] and PIK1 [YNL267W] | 22345606
PI 4-P phosphatase (1-16:0, 2-18:1), Golgi membrane | H2O + 1-phosphatidyl-1D-myo-inositol 4-phosphate (1-16:0, 2-18:1) => phosphate + 2 H+ + 1-phosphatidyl-1D-myo-inositol (1-16:0, 2-18:1) | Golgi membrane | 3.1.3.- | SAC1 [YKL212W] | 22345606
PI 3-P phosphatase (1-16:1, 2-18:1), Golgi membrane | H2O + 1-phosphatidyl-1D-myo-inositol 3-phosphate (1-16:1, 2-18:1) => phosphate + 2 H+ + 1-phosphatidyl-1D-myo-inositol (1-16:1, 2-18:1) | Golgi membrane | 3.1.3.- | SAC1 [YKL212W] | 22345606

Subsystem: Inositol phosphate metabolism